One subsystem of GCA_042849935.1 (dienerlab/2026_strain_course), a genome-scale metabolic model of an organism or community that the file does not name: 6 reactions and 3 genes.

- H2O + S-Ribosylhomocysteine ⇌ Homocysteine + D-Ribose in the cytosol. S-(5-deoxy-D-ribos-5-yl)-L-homocysteine homocysteine-lyase (EC 4.4.1.21), encoded by BAABZL010000001_1_5331.
- Homocysteine + 5-Methyltetrahydropteroyltri-L-glutamate → L-Methionine + Tetrahydropteroyltri-L-glutamate in the cytosol. 5-Methyltetrahydropteroyltri-L-glutamate:L-homocysteine S-methyltransferase (EC 2.1.1.14), no gene assigned.
- H2O + ATP + L-Methionine → PPi + Phosphate + H+ + S-Adenosyl-L-methionine in the cytosol. ATP:L-methionine S-adenosyltransferase (EC 2.5.1.6), encoded by BAABZL010000001_1_5811.
- 5-Methyltetrahydropteroyltri-L-glutamate + Selenohomocysteine ⇌ Tetrahydropteroyltri-L-glutamate + Selenomethionine in the cytosol. 5-methyltetrahydropteroyltri-L-glutamate:L-selenohomocysteine Se-methyltransferase (EC 2.1.1.13), encoded by BAABZL010000001_1_2385.
- H2O + ATP + Selenomethionine → PPi + Phosphate + H+ + Se-Adenosylselenomethionine in the cytosol. ATP:L-selenomethione S-adenosyltransferase (EC 2.5.1.6), encoded by BAABZL010000001_1_5811.
- S-Ribosylhomocysteine ⇌ Homocysteine + 4-5-dihydroxy-2-3-pentanedione in the cytosol. S-ribosylhomocysteine lyase (EC 4.4.1.21), encoded by BAABZL010000001_1_5331.

Genes: BAABZL010000001_1_5811, BAABZL010000001_1_5331, BAABZL010000001_1_2385

Subsystem: PWY-6151-GS